CHCC5614 (Chrats-Melkonian/mi_cheese): genome-scale metabolic model of an organism or community that the file does not name
File CHCC5614.xml in the GitHub repository Chrats-Melkonian/mi_cheese.
Description: This model was built with CarveMe version 1.4.1

The model has 1589 reactions, 1139 metabolites and 659 genes. Metabolites by compartment: cytosol 797, extracellular space 172, periplasm 170.
The model file names no subsystems; reactions are grouped by the subsystem or pathway that their identifiers have in BiGG, VMH, KEGG or MetaCyc, so a group may be only a fragment of its pathway.

Subsystems (reactions, genes):
- Exchange and demand reactions: 171, 0
- Transport, Inner Membrane: 132, 64
- Transport: 116, 123
- Cell Envelope Biosynthesis: 113, 36
- Glycerophospholipid metabolism: 106, 9
- Cofactor and Prosthetic Group Biosynthesis: 97, 73
- Nucleotide Salvage Pathway: 94, 41
- Alternate Carbon Metabolism: 79, 61
- Transport, Outer Membrane Porin: 48, 1
- Transport, extracellular: 34, 27
- Lipopolysaccharide Biosynthesis / Recycling: 34, 8
- Inorganic Ion Transport and Metabolism: 25, 19
- Methionine Metabolism: 24, 13
- Arginine and proline metabolism: 23, 15
- Membrane Lipid Metabolism: 22, 13
- Purine and Pyrimidine Biosynthesis: 21, 21
- Tyrosine, Tryptophan, and Phenylalanine Metabolism: 20, 22
- Murein Recycling: 19, 7
- Glycolysis / Gluconeogenesis: 19, 35
- Reactions with no subsystem: 18, 14
- Oxidative Phosphorylation: 16, 18
- Valine, leucine, and isoleucine metabolism: 14, 6
- Fatty acid synthesis: 14, 5
- Pyruvate metabolism: 13, 10
- Cysteine Metabolism: 13, 12
- Threonine and Lysine Metabolism: 13, 12
- Nucleotides and nucleic acids: 12, 7
- Carbohydrates and related molecules: 12, 9
- Folate Metabolism: 12, 8
- Citric Acid Cycle: 11, 8
- Amino acids and related molecules: 11, 9
- Pentose phosphate pathway: 10, 11
- Histidine metabolism: 9, 10
- Glycine and Serine Metabolism: 9, 11
- Membrane Metabolism: 9, 0
- Transport, Outer Membrane: 8, 2
- Aromatic Compounds Degradation, Nicotinic acid pathway: 6, 1
- Butanoate metabolism: 6, 3
- Alanine and Aspartate Metabolism: 6, 9
- Pyrimidine metabolism: 6, 3
- Sterol Biosynthesis: 6, 3
- 4 hydroxyphenylacetate catabolism: 5, 0
- Aromatic Compounds Degradation, B Ketoadipate pathway: 5, 1
- ATP-driven transport: 5, 5
- Vitamins and Cofactor Biosynthesis: 5, 3
- Murein Biosynthesis: 5, 2
- Nucleotide Metabolism: 4, 4
- Methylglyoxal Metabolism: 4, 6
- Starch and sucrose metabolism: 4, 5
- Nitrogen metabolism: 4, 3
- Membrane bioenergetics: 4, 5
- Fatty Acid Metabolism: 4, 0
- Glutamate metabolism: 4, 4
- NAD Metabolism: 4, 2
- Aromatic Acid Breakdown: 3, 2
- Galactose metabolism: 3, 5
- Lipids: 3, 4
- Nucleotides: 3, 2
- Amino Acid Metabolism: 3, 3
- Other Amino Acid Metabolism: 3, 2
- Fatty acid activation: 3, 1
- Energy Metabolism: 3, 1
- Valine, leucine and isoleucine degradation: 3, 1
- Glycolysis: 2, 1
- Purine metabolism: 2, 1
- Glycerolipid metabolism: 2, 2
- Starch metabolism: 2, 1
- Alternate Carbon and Nitrogen source, Amines and Polyamines Metabolism: 2, 0
- Riboflavin metabolism: 2, 2
- Polyprenyl Metabolism: 2, 1
- Central Metabolism: 2, 2
- Xylan Metabolism: 2, 1
- Mannan Metabolism: 2, 0
- Anaplerotic Reactions: 2, 3
- Oxidoreduction of electron transfer metabolites: 2, 2
- Biomass and maintenance functions: 2, 3
- TCA cycle: 2, 3
- Gluconeogenesis: 2, 1
- Pentose and glucuronate interconversions: 2, 1
- Glycine, serine, alanine, and threonine metabolism: 2, 1
- Ubiquinone and other terpenoid-quinone biosynthesis: 1, 1
- Benzoate degradation: 1, 1
- Tyrosine metabolism: 1, 0
- Carbohydrate Metabolism: 1, 1
- Vitamins & Cofactor Biosynthesis: 1, 1
- Pyruvate Met: 1, 1
- Purine metabolism (De novo): 1, 2
- Redox Metabolism: 1, 1
- Phenylalanine, tyrosine and tryptophan biosynthesis: 1, 2
- beta-Alanine metabolism: 1, 0
- Sulfur metabolism: 1, 0
- ARG transport: 1, 1
- Folate biosynthesis: 1, 1
- Fatty Acid Degradation: 1, 1
- Fructose and mannose metabolism: 1, 2
- Phosphate and sulfur: 1, 0
- Photosynthesis: 1, 1
- Glycine, serine and threonine metabolism: 1, 0
- One carbon pool by folate: 1, 0
- Putative Transporters: 1, 1
- Glyoxylate Metabolism: 1, 1
- Glycogen Metabolism: 1, 1
- Glyoxylate and dicarboxylate metabolism: 1, 1
- Calvin cycle/Pentose phosphate pathway: 1, 0
- Glutathione metabolism: 1, 1
- Fatty acid elongation: 1, 4
- Inositol phosphate metabolism: 1, 0
- Nicotinate and nicotinamide metabolism: 1, 1
- Nitrite metabolism: 1, 1
- ORN transport: 1, 2
- Propanoate metabolism: 1, 0
- Pyridoxine Metabolism: 1, 0
- Glycogen and sucrose metabolism: 1, 0
- Alanine, aspartate and glutamate metabolism: 1, 1
- Lipopolysaccharide biosynthesis: 1, 1
- Cofactor and Prosthetic Group Metabolism: 1, 2
- Thiamine metabolism: 1, 1
- Tryptophan metabolism: 1, 2
- Aminosugar metabolism: 1, 2
- Transport, ABC system: 1, 1

Biomass reaction Biomass reaction: 0.000215957 10-Formyltetrahydrofolate + 0.497466 L-Alanine + 0.000215957 S-Adenosyl-L-methionine + 0.286451 L-Arginine + 0.233442 L-Asparagine + 0.233442 L-Aspartate + 52.4155 ATP + 0.00504062 Calcium + 0.00504062 Chloride + 0.000557809 Coenzyme A + 9.68419e-05 Co2+ + 0.129292 CTP + 0.000686609 Cu2+ + 0.0886878 L-Cysteine + 0.0253397 DATP + 0.0261638 DCTP + 0.0261638 DGTP + 0.0253397 DTTP + 0.000215957 Flavin adenine dinucleotide oxidized + 0.00650293 Fe2+ + 0.00756142 Fe3+ + 0.254849 L-Glutamine + 0.254849 L-Glutamate + 0.59329 Glycine + 0.208303 GTP + 47.0666 H2O + 0.0917461 L-Histidine + 0.281354 L-Isoleucine + 0.189029 Potassium + 0.436303 L-Leucine + 0.332324 L-Lysine + 0.148832 L-Methionine + 0.00840103 Magnesium + 0.000215957 5,10-Methylenetetrahydrofolate + 0.000669178 Mn2+ + 9.68419e-05 Menaquinol 8 + 0.00177318 Nicotinamide adenine dinucleotide + 0.000432883 Nicotinamide adenine dinucleotide phosphate + 0.179414 L-Phenylalanine + 0.214074 L-Proline + 0.000215957 Pyridoxal 5'-phosphate + 0.000215957 Riboflavin + 0.208977 L-Serine + 0.004201 Sulfate + 0.000215957 5,6,7,8-Tetrahydrofolate + 0.000215957 Thiamine diphosphate + 0.245675 L-Threonine + 0.0550478 L-Tryptophan + 0.133541 L-Tyrosine + 0.0968419 Undecaprenyl-diphospho-N-acetylmuramoyl-(N-acetylglucosamine)-L-ala-D-glu-meso-2,6-diaminopimeloyl-D-ala-D-ala + 0.139553 UTP + 0.409798 L-Valine + 0.000330231 Zinc => 52.2462 ADP + 52.2462 H+ + 52.242 Phosphate + 0.749462 Diphosphate